One subsystem of EMBL GEMs Clostridium phoceensis GD3, a genome-scale metabolic model of Clostridium phoceensis GD3: 3 reactions and 3 genes.
The model file names no subsystems; reactions are grouped by the subsystem or pathway that their identifiers have in BiGG, VMH, KEGG or MetaCyc, so a group may be only a fragment of its pathway.

reaction | equation | compartment | EC | gene rule | PMID
Inositol 2-dehydrogenase | Myo-Inositol + Nicotinamide adenine dinucleotide → H+ + Nicotinamide adenine dinucleotide - reduced + 2-Inosose | cytosol | 1.1.1.18 | WP_082203603.1 | -
3-oxoacid CoA-transferase (Succinyl-CoA: acetoacetate) | Acetoacetate + Succinyl-CoA → Acetoacetyl-CoA + Succinate | cytosol | 2.8.3.5 | WP_050623347.1 | -
Pyruvate,phosphate dikinase. | ATP + Phosphate + Pyruvate → AMP + H+ + Phosphoenolpyruvate + Diphosphate | cytosol | 2.7.9.1 | WP_050622619.1 | -

Subsystem: Central Metabolism